One subsystem of AGORA2 Helicobacter pylori 2017, a genome-scale metabolic model of Helicobacter pylori 2017, version 2.01: 3 reactions and 1 gene.
Reactions are grouped by the subsystem they have in other AGORA2 strains.

1. 7alpha,12alpha-dihydroxy-3-oxochol-4-enoate hydro-lyase
   7alpha,12alpha-Dihydroxy-3-oxochol-4-enoate <-> H2O + 12alpha-Hydroxy-3-oxochola-4,6-dienoate  (cytoplasm)
   Genes: WP_000955652.1

2. Glycodeoxycholate hydrolysis by bile salt hydrolase (EC 3.5.1.24), periplasmatic
   Glycodeoxycholic Acid + H2O -> deoxycholic acid + Glycine + H+  (periplasm)

3. Taurodeoxycholate hydrolysis by bile salt hydrolase (EC 3.5.1.24), periplasmatic
   H2O + Taurodeoxycholic acid -> deoxycholic acid + Taurine  (periplasm)

Subsystem: Bile acid metabolism